One subsystem of PlantCoreMetabolism v1.3.0 (lisa-schoenherr/BHAC_C3_C4_model), a genome-scale metabolic model of an organism or community that the file does not name: 7 reactions.

1. NADH-DEHYDROG-A-RXN:NADH dehydrogenase (ubiquinone), EC 1.6.5.3
   5 H+ [mitochondrion] + UBIQUINONE [mitochondrion innermembrane interacting with cristal space] + NADH [mitochondrion] -> 4 H+ [mitochondrial intermembrane space] + UBIQUINOL [mitochondrion innermembrane interacting with cristal space] + NAD [mitochondrion]

2. NADH-DEHYDROG-A-RXN:NADH dehydrogenase (ubiquinone), EC 1.6.5.3
   5 H+ [mitochondrion] + UBIQUINONE [mitochondrion innermembrane interacting with inter membrane space] + NADH [mitochondrion] -> 4 H+ [cytoplasm] + UBIQUINOL [mitochondrion innermembrane interacting with inter membrane space] + NAD [mitochondrion]

3. SUCCINATE-DEHYDROGENASE-UBIQUINONE-RXN:Succinate dehydrogenase (ubiquinone), EC 1.3.5.1
   UBIQUINONE [mitochondrion innermembrane interacting with cristal space] + Succinate [mitochondrion] -> Fumarate [mitochondrion] + UBIQUINOL [mitochondrion innermembrane interacting with cristal space]

4. SUCCINATE-DEHYDROGENASE-UBIQUINONE-RXN:Succinate dehydrogenase (ubiquinone), EC 1.3.5.1
   Succinate [mitochondrion] + UBIQUINONE [mitochondrion innermembrane interacting with inter membrane space] -> Fumarate [mitochondrion] + UBIQUINOL [mitochondrion innermembrane interacting with inter membrane space]

5. RXN-6883:NIL
   2 Oxidized_Ferroproteins [mitochondrion] + UBIQUINOL [mitochondrion innermembrane interacting with cristal space] -> 2 H+ [mitochondrion] + 2 Reduced_Ferroproteins [mitochondrion] + UBIQUINONE [mitochondrion innermembrane interacting with cristal space]

6. RXN-6884:NIL
   4 H+ + 4 Reduced_Ferroproteins + OXYGEN-MOLECULE -> 4 Oxidized_Ferroproteins + 2 H2O  (mitochondrion)

7. RXN-6883:NIL
   UBIQUINOL [mitochondrion innermembrane interacting with inter membrane space] + 2 Oxidized_Ferroproteins [mitochondrion] -> 2 H+ [mitochondrion] + 2 Reduced_Ferroproteins [mitochondrion] + UBIQUINONE [mitochondrion innermembrane interacting with inter membrane space]

Subsystem: aerobicrespiration--electrondonorIII